R_gnavus (DriesClose/Validation-PaRMMoSaHN): UDP-alpha-D-galactose biosynthesis
Organism: an organism or community that the file does not name
3 reactions and 1 gene.

1. UDPglucose 4-epimerase, EC 5.1.3.2
   UDP-glucose <-> UDP-galactose  (cytosol)
   Genes: BPNJPA_06385

2. UDP-N-acetyl-D-glucosamine 4-epimerase, EC 5.1.3.7
   UDP-N-acetylglucosamine <-> UDP-N-acetyl-D-galactosamine  (cytosol)
   Genes: BPNJPA_06385

3. dTDPglucose 4-epimerase, EC 5.1.3.2
   dTDPglucose <-> dTDP-galactose  (cytosol)
   Genes: BPNJPA_06385